bin1 (pavan-kumar-s/community_modelling): succinate to cytochrome c oxidase via plastocyanin
Organism: an organism or community that the file does not name
14 reactions and 20 genes.

- 4 H+ + O2 + 4 Cytochrome c2+ -> 2 H2O + 4 Cytochrome c3+ in the cytosol. Ferrocytochrome-c:oxygen oxidoreductase (EC 1.9.3.1), encoded by NODE_3_184457_182469.
- H+ + NADH + Menaquinone 7 -> NAD + mql7 in the cytosol. quinone reductase (EC 7.1.1.2, 1.6.5.3), encoded by ((NODE_1_84730_86532 or NODE_1_86745_88271) and NODE_1_88281_89735 and (NODE_1_78241_79575 or NODE_2_129261_127510) and NODE_1_74708_75841 and (NODE_1_75945_77738 or NODE_2_126516_124813) and NODE_1_79611_82331 and NODE_1_82334_83308 and (NODE_1_1244575_1246980 or NODE_12_179524_181959 or NODE_22_87741_86440 or NODE_3_335551_336852)) or NODE_18_22572_23159 or NODE_5_195329_195859.
- H+ + NADH + Q -> NAD + QH2 in the cytosol. NADH:ubiquinone oxidoreductase (EC 1.6.5.9), encoded by (NODE_1_84730_86532 or NODE_1_83326_83865 or NODE_1_86745_88271 or NODE_1_83880_84431 or NODE_1_74708_75841) and NODE_1_88281_89735 and (NODE_1_78241_79575 or NODE_2_129261_127510) and NODE_1_75945_77738 and NODE_1_77744_78241 and NODE_1_79611_82331 and NODE_1_82334_83308 and (NODE_1_1244575_1246980 or NODE_12_179524_181959 or NODE_22_87741_86440 or NODE_3_335551_336852) and NODE_2_126516_124813.
- 5 H+ [cytosol] + NADH [cytosol] + Ubiquinone-8 [cytosol] <-> NAD [cytosol] + 4 H+ [extracellular space] + Ubiquinol-8 [cytosol]. NADH dehydrogenase (ubiquinone-8 & 3 protons) (periplasm) (EC 7.1.1.2, 1.6.5.3), encoded by (NODE_1_84730_86532 or NODE_1_86745_88271) and NODE_1_88281_89735 and (NODE_1_78241_79575 or NODE_2_129261_127510) and NODE_1_74708_75841 and (NODE_1_75945_77738 or NODE_2_126516_124813) and NODE_1_79611_82331 and NODE_1_82334_83308 and (NODE_1_1244575_1246980 or NODE_12_179524_181959 or NODE_22_87741_86440 or NODE_3_335551_336852).
- H+ + NADH + Ubiquinone-8 -> NAD + Ubiquinol-8 in the cytosol. dihydronicotinamide adenine dinucleotide-coenzyme Q reductase (EC 7.1.1.2, 1.6.5.3), encoded by (NODE_1_84730_86532 or NODE_1_86745_88271) and NODE_1_88281_89735 and (NODE_1_78241_79575 or NODE_2_129261_127510) and NODE_1_74708_75841 and (NODE_1_75945_77738 or NODE_2_126516_124813) and NODE_1_79611_82331 and NODE_1_82334_83308 and (NODE_1_1244575_1246980 or NODE_12_179524_181959 or NODE_22_87741_86440 or NODE_3_335551_336852).
- H+ + NADH + Ubiquinone-6 -> NAD + Ubiquinol-6 in the cytosol. Complex I dehydrogenase (EC 7.1.1.2, 1.6.5.3), encoded by (NODE_1_84730_86532 or NODE_1_86745_88271) and NODE_1_88281_89735 and (NODE_1_78241_79575 or NODE_2_129261_127510) and NODE_1_74708_75841 and (NODE_1_75945_77738 or NODE_2_126516_124813) and NODE_1_79611_82331 and NODE_1_82334_83308 and (NODE_1_1244575_1246980 or NODE_12_179524_181959 or NODE_22_87741_86440 or NODE_3_335551_336852).
- 5 H+ [cytosol] + NADH [cytosol] + Menaquinone 7 [cytosol] -> NAD [cytosol] + 4 H+ [extracellular space] + mql7 [cytosol]. NADH dehydrogenase (menaquinone-7 & 4 protons) (EC 7.1.1.2, 1.6.5.3), encoded by (NODE_1_84730_86532 or NODE_1_86745_88271) and NODE_1_88281_89735 and (NODE_1_78241_79575 or NODE_2_129261_127510) and NODE_1_74708_75841 and (NODE_1_75945_77738 or NODE_2_126516_124813) and NODE_1_79611_82331 and NODE_1_82334_83308 and (NODE_1_1244575_1246980 or NODE_12_179524_181959 or NODE_22_87741_86440 or NODE_3_335551_336852).
- 5 H+ [cytosol] + NADH [cytosol] + methylmenaquinone 7 [cytosol] <-> NAD [cytosol] + 4 H+ [extracellular space] + methymenaquinol 7 [cytosol]. NADH dehydrogenase (methylmenaquinone-7 & 4 protons) (EC 7.1.1.2, 1.6.5.3), encoded by (NODE_1_84730_86532 or NODE_1_86745_88271) and NODE_1_88281_89735 and (NODE_1_78241_79575 or NODE_2_129261_127510) and NODE_1_74708_75841 and (NODE_1_75945_77738 or NODE_2_126516_124813) and NODE_1_79611_82331 and NODE_1_82334_83308 and (NODE_1_1244575_1246980 or NODE_12_179524_181959 or NODE_22_87741_86440 or NODE_3_335551_336852).
- H+ + NADH + Menaquinone 8 -> NAD + Menaquinol 8 in the cytosol. NADH dehydrogenase (menaquinone-8 & 0 protons) (EC 7.1.1.2, 1.6.5.3), encoded by (NODE_1_84730_86532 or NODE_1_86745_88271) and NODE_1_88281_89735 and (NODE_1_78241_79575 or NODE_2_129261_127510) and NODE_1_74708_75841 and (NODE_1_75945_77738 or NODE_2_126516_124813) and NODE_1_79611_82331 and NODE_1_82334_83308 and (NODE_1_1244575_1246980 or NODE_12_179524_181959 or NODE_22_87741_86440 or NODE_3_335551_336852).
- NAD [cytosol] + 3 H+ [extracellular space] + Menaquinol 8 [cytosol] -> 4 H+ [cytosol] + NADH [cytosol] + Menaquinone 8 [cytosol]. NADH dehydrogenase (menaquinone-8 & 3 protons) (periplasm) (EC 7.1.1.2, 1.6.5.3), encoded by (NODE_1_84730_86532 or NODE_1_86745_88271) and NODE_1_88281_89735 and (NODE_1_78241_79575 or NODE_2_129261_127510) and NODE_1_74708_75841 and (NODE_1_75945_77738 or NODE_2_126516_124813) and NODE_1_79611_82331 and NODE_1_82334_83308 and (NODE_1_1244575_1246980 or NODE_12_179524_181959 or NODE_22_87741_86440 or NODE_3_335551_336852).
- 3 H+ [cytosol] + NADH [cytosol] + Menaquinone 8 [cytosol] -> NAD [cytosol] + 2 H+ [extracellular space] + Menaquinol 8 [cytosol]. NADH dehydrogenase (menaquinone-8 & 2 protons) (EC 7.1.1.2, 1.6.5.3), encoded by (NODE_1_84730_86532 or NODE_1_86745_88271) and NODE_1_88281_89735 and (NODE_1_78241_79575 or NODE_2_129261_127510) and NODE_1_74708_75841 and (NODE_1_75945_77738 or NODE_2_126516_124813) and NODE_1_79611_82331 and NODE_1_82334_83308 and (NODE_1_1244575_1246980 or NODE_12_179524_181959 or NODE_22_87741_86440 or NODE_3_335551_336852).
- NAD [cytosol] + 3 H+ [extracellular space] + 2-Demethylmenaquinol 8 [cytosol] -> 4 H+ [cytosol] + NADH [cytosol] + 2-Demethylmenaquinone 8 [cytosol]. NADH dehydrogenase (demethylmenaquinone-8 & 3 protons) (periplasm) (EC 7.1.1.2, 1.6.5.3), encoded by (NODE_1_84730_86532 or NODE_1_86745_88271) and NODE_1_88281_89735 and (NODE_1_78241_79575 or NODE_2_129261_127510) and NODE_1_74708_75841 and (NODE_1_75945_77738 or NODE_2_126516_124813) and NODE_1_79611_82331 and NODE_1_82334_83308 and (NODE_1_1244575_1246980 or NODE_12_179524_181959 or NODE_22_87741_86440 or NODE_3_335551_336852).
- H+ + NADH + 2-Demethylmenaquinone 8 -> NAD + 2-Demethylmenaquinol 8 in the cytosol. quinone reductase (EC 7.1.1.2, 1.6.5.3), encoded by ((NODE_1_84730_86532 or NODE_1_86745_88271) and NODE_1_88281_89735 and (NODE_1_78241_79575 or NODE_2_129261_127510) and NODE_1_74708_75841 and (NODE_1_75945_77738 or NODE_2_126516_124813) and NODE_1_79611_82331 and NODE_1_82334_83308 and (NODE_1_1244575_1246980 or NODE_12_179524_181959 or NODE_22_87741_86440 or NODE_3_335551_336852)) or NODE_18_22572_23159 or NODE_5_195329_195859.
- 3.8 H+ [cytosol] + NADH [cytosol] + 2-Demethylmenaquinone 8 [cytosol] -> NAD [cytosol] + 2.8 H+ [extracellular space] + 2-Demethylmenaquinol 8 [cytosol]. NADH dehydrogenase (demethylmenaquinone-8 & 2.8 protons) (EC 7.1.1.2, 1.6.5.3), encoded by (NODE_1_84730_86532 or NODE_1_86745_88271) and NODE_1_88281_89735 and (NODE_1_78241_79575 or NODE_2_129261_127510) and NODE_1_74708_75841 and (NODE_1_75945_77738 or NODE_2_126516_124813) and NODE_1_79611_82331 and NODE_1_82334_83308 and (NODE_1_1244575_1246980 or NODE_12_179524_181959 or NODE_22_87741_86440 or NODE_3_335551_336852).